One subsystem of 2016_01_18_meoh_models (marichards/methanococcus), a genome-scale metabolic model of an organism or community that the file does not name: 13 reactions and 1 gene.

1. 5-methyl-hexanoyl-ACP:malonyl-[acyl-carrier-protein] C-acyltransferase (decarboxylating), EC 2.3.1.0
   H+ + 5-methyl-hexanoyl-ACP + Malonyl-acyl-carrierprotein- → CO2 + ACP + 7-methyl-3-oxo-octanoyl-ACP  (cytosol)
   Genes: mmp1211

2. 4-methyl-3-oxo-hexanoyl-ACP:malonyl-[acyl-carrier-protein] C-acyltransferase (decarboxylating), EC 2.3.1.0
   H+ + Malonyl-acyl-carrierprotein- + 2-methylbutyryl-ACP → CO2 + ACP + 4-methyl-3-oxo-hexanoyl-ACP  (cytosol)
   Genes: mmp1211

3. 9-methyl-decanoyl-ACP:malonyl-[acyl-carrier-protein] C-acyltransferase (decarboxylating), EC 2.3.1.0
   H+ + Malonyl-acyl-carrierprotein- + 9-methyl-decanoyl-ACP → CO2 + ACP + 11-methyl-3-oxo-dodecanoyl-ACP  (cytosol)
   Genes: mmp1211

4. 12-methyl-tetra-decanoyl-ACP:malonyl-[acyl-carrier-protein] C-acyltransferase (decarboxylating), EC 2.3.1.0
   H+ + Malonyl-acyl-carrierprotein- + 12-methyl-tetra-decanoyl-ACP → CO2 + ACP + 14-methyl-3-oxo-hexa-decanoyl-ACP  (cytosol)
   Genes: mmp1211

5. 8-methyl-decanoyl-ACP:malonyl-[acyl-carrier-protein] C-acyltransferase (decarboxylating), EC 2.3.1.0
   H+ + Malonyl-acyl-carrierprotein- + 8-methyl-decanoyl-ACP → CO2 + ACP + 10-methyl-3-oxo-dodecanoyl-ACP  (cytosol)
   Genes: mmp1211

6. 3-methylbutanoyl-ACP:malonyl-[acyl-carrier-protein] C-acyltransferase (decarboxylating), EC 2.3.1.0
   H+ + Malonyl-acyl-carrierprotein- + isovaleryl-ACP → CO2 + ACP + 5-methyl-3-oxo-hexanoyl-ACP  (cytosol)
   Genes: mmp1211

7. 11-methyl-dodecanoyl-ACP:malonyl-[acyl-carrier-protein] C-acyltransferase (decarboxylating), EC 2.3.1.0
   H+ + Malonyl-acyl-carrierprotein- + 11-methyl-dodecanoyl-ACP → CO2 + ACP + 13-methyl-3-oxo-tetra-decanoyl-ACP  (cytosol)
   Genes: mmp1211

8. 13-methyl-tetra-decanoyl-ACP:malonyl-[acyl-carrier-protein] C-acyltransferase (decarboxylating), EC 2.3.1.0
   H+ + Malonyl-acyl-carrierprotein- + 13-methyl-tetra-decanoyl-ACP → CO2 + ACP + 15-methyl-3-oxo-hexa-decanoyl-ACP  (cytosol)
   Genes: mmp1211

9. 7-methyl-octanoyl-ACP:malonyl-[acyl-carrier-protein] C-acyltransferase (decarboxylating), EC 2.3.1.0
   H+ + Malonyl-acyl-carrierprotein- + 7-methyl-octanoyl-ACP → CO2 + ACP + 9-methyl-3-oxo-decanoyl-ACP  (cytosol)
   Genes: mmp1211

10. 6-methyl-octanoyl-ACP:malonyl-[acyl-carrier-protein] C-acyltransferase (decarboxylating), EC 2.3.1.0
   H+ + Malonyl-acyl-carrierprotein- + 6-methyl-octanoyl-ACP → CO2 + ACP + 8-methyl-3-oxo-decanoyl-ACP  (cytosol)
   Genes: mmp1211

11. CoA:apo-[acyl-carrier-protein] pantetheinephosphotransferase, EC 2.7.8.7
   CoA + apo-ACP → ACP + Adenosine 3-5-bisphosphate  (cytosol)

12. 10-methyl-dodecanoyl-ACP:malonyl-[acyl-carrier-protein] C-acyltransferase (decarboxylating), EC 2.3.1.0
   H+ + Malonyl-acyl-carrierprotein- + 10-methyl-dodecanoyl-ACP → CO2 + ACP + 12-methyl-3-oxo-tetra-decanoyl-ACP  (cytosol)
   Genes: mmp1211

13. 4-methyl-hexanoyl-ACP:malonyl-[acyl-carrier-protein] C-acyltransferase (decarboxylating), EC 2.3.1.0
   H+ + Malonyl-acyl-carrierprotein- + 4-methyl-hexanoyl-ACP → CO2 + ACP + 6-methyl-3-oxo-octanoyl-ACP  (cytosol)
   Genes: mmp1211

Subsystem: Fatty Acid Biosynthesis